Fatty acid biosynthesis in Lactiplantibacillus plantarum
Subsystem of Lactobacillus plantarum strain KLDS1.0391 (Tjmoutinho/Lactobacillus), a genome-scale metabolic model of Lactiplantibacillus plantarum. It holds 18 reactions and 5 genes.
The model file names no subsystems; reactions are grouped by the subsystem or pathway that their identifiers have in BiGG, VMH, KEGG or MetaCyc, so a group may be only a fragment of its pathway.

1. Dodecanoyl-[acyl-carrier protein]:malonyl-CoA C-acyltransferase(decarboxylating, oxoacyl- and enoyl-reducing), EC 1.3.1.9, 2.3.1.86
   NADH + 2 H+ + (2E)-Dodecenoyl-[acp] => NAD + Dodecanoyl-ACP  (cytosol)
   Genes: 1590_._465_._peg_._2864

2. dodecanoyl-[acyl-carrier-protein]:malonyl-[acyl-carrier-protein] C-acyltransferase (decarboxylating), EC 2.3.1.179, 2.3.1.180, 2.3.1.41
   Dodecanoyl-ACP + Malonyl-acyl-carrierprotein- => CO2 + 3-oxotetradecanoyl-acp + ACP  (cytosol)
   Genes: (1590_._465_._peg_._2075 or 1590_._465_._peg_._2854) and 1590_._465_._peg_._2858

3. [Acyl-carrier-protein] acetyltransferase
   CoA + H+ + hexadecanoyl-acp <=> Palmitoyl-CoA + ACP  (cytosol)
   Genes: 1590_._465_._peg_._2856

4. Malonyl-CoA:[acyl-carrier-protein] S-malonyltransferase, EC 2.3.1.39, 2.3.1.85, 2.3.1.86
   H+ + Malonyl-CoA + ACP <=> CoA + Malonyl-acyl-carrierprotein-  (cytosol)
   Genes: 1590_._465_._peg_._2856

5. butyryl-[acyl-carrier protein]:malonyl-[acyl-carrier-protein] C-acyltransferase (decarboxylating), EC 2.3.1.179, 2.3.1.180, 2.3.1.41
   Butyryl-ACP + Malonyl-acyl-carrierprotein- => CO2 + 3-Oxohexanoyl-[acp] + ACP  (cytosol)
   Genes: (1590_._465_._peg_._2075 or 1590_._465_._peg_._2854) and 1590_._465_._peg_._2858

6. acetyl-CoA:[acyl-carrier-protein] S-acetyltransferase, EC 2.3.1.179, 2.3.1.180, 2.3.1.38
   Acetyl-CoA + ACP <=> CoA + Acetyl-ACP  (cytosol)
   Genes: (1590_._465_._peg_._2075 or 1590_._465_._peg_._2854) and 1590_._465_._peg_._2858

7. Acyl-[acyl-carrier-protein]:malonyl-[acyl-carrier-protein] C-acyltransferase (decarboxylating), EC 2.3.1.179, 2.3.1.180, 2.3.1.41
   Malonyl-acyl-carrierprotein- + Acetyl-ACP => CO2 + Acetoacetyl-ACP + ACP  (cytosol)
   Genes: (1590_._465_._peg_._2075 or 1590_._465_._peg_._2854) and 1590_._465_._peg_._2858

8. hexanoyl-[acyl-carrier protein]:malonyl-[acyl-carrier-protein] C-acyltransferase (decarboxylating), EC 2.3.1.179, 2.3.1.180, 2.3.1.41
   H+ + Hexanoyl-ACP + Malonyl-acyl-carrierprotein- => CO2 + 3-oxooctanoyl-acp + ACP  (cytosol)
   Genes: (1590_._465_._peg_._2075 or 1590_._465_._peg_._2854) and 1590_._465_._peg_._2858

9. Decanoyl-[acyl-carrier protein]:malonyl-[acyl-carrier-protein] C-acyltransferase (decarboxylating), EC 2.3.1.179, 2.3.1.180, 2.3.1.41
   Decanoyl-ACP + Malonyl-acyl-carrierprotein- => CO2 + 3-oxododecanoyl-acp + ACP  (cytosol)
   Genes: (1590_._465_._peg_._2075 or 1590_._465_._peg_._2854) and 1590_._465_._peg_._2858

10. Tetradecanoyl-[acyl-carrier protein]:malonyl-[acyl-carrier-protein] C-acyltransferase (decarboxylating), EC 2.3.1.179, 2.3.1.180, 2.3.1.41
   Myristoyl-ACP + Malonyl-acyl-carrierprotein- => CO2 + 3-oxohexadecanoyl-acp + ACP  (cytosol)
   Genes: (1590_._465_._peg_._2075 or 1590_._465_._peg_._2854) and 1590_._465_._peg_._2858

11. Octanoyl-[acyl-carrier protein]:malonyl-[acyl-carrier-protein] C-acyltransferase (decarboxylating), EC 2.3.1.179, 2.3.1.180, 2.3.1.41
   Octanoyl-ACP + Malonyl-acyl-carrierprotein- => CO2 + 3-oxodecanoyl-acp + ACP  (cytosol)
   Genes: (1590_._465_._peg_._2075 or 1590_._465_._peg_._2854) and 1590_._465_._peg_._2858

12. Decanoyl-[acyl-carrier protein]:malonyl-CoA C-acyltransferase(decarboxylating, oxoacyl- and enoyl-reducing), EC 1.3.1.9, 2.3.1.86
   NADH + 2 H+ + (2E)-Decenoyl-[acp] => NAD + Decanoyl-ACP  (cytosol)
   Genes: 1590_._465_._peg_._2864

13. Butyryl-[acyl-carrier protein]:malonyl-CoA C-acyltransferase(decarboxylating, oxoacyl- and enoyl-reducing), EC 1.3.1.9, 2.3.1.86
   NADH + 2 H+ + But-2-enoyl-[acyl-carrier protein] => NAD + Butyryl-ACP  (cytosol)
   Genes: 1590_._465_._peg_._2864

14. rxn07579, EC 1.3.1.-, 1.3.1.9
   NADH + H+ + (2E)-Octadecenoyl-[acp] <=> NAD + Stearoyl-[acyl-carrier protein]  (cytosol)
   Genes: 1590_._465_._peg_._2864

15. Octanoyl-[acyl-carrier protein]:malonyl-CoA C-acyltransferase(decarboxylating, oxoacyl- and enoyl-reducing), EC 1.3.1.9, 2.3.1.86
   NADH + H+ + (2E)-Octenoyl-[acp] => NAD + Octanoyl-ACP  (cytosol)
   Genes: 1590_._465_._peg_._2864

16. Hexadecanoyl-[acyl-carrier protein]:malonyl-CoA C-acyltransferase(decarboxylating, oxoacyl- and enoyl-reducing), EC 1.3.1.9, 2.3.1.86
   NADH + H+ + (2E)-Hexadecenoyl-[acp] => NAD + hexadecanoyl-acp  (cytosol)
   Genes: 1590_._465_._peg_._2864

17. Tetradecanoyl-[acyl-carrier protein]:malonyl-CoA C-acyltransferase(decarboxylating, oxoacyl- and enoyl-reducing), EC 1.3.1.9, 2.3.1.86
   NADH + 2 H+ + (2E)-Tetradecenoyl-[acp] => NAD + Myristoyl-ACP  (cytosol)
   Genes: 1590_._465_._peg_._2864

18. Hexanoyl-[acyl-carrier protein]:malonyl-CoA C-acyltransferase(decarboxylating, oxoacyl- and enoyl-reducing), EC 1.3.1.9, 2.3.1.86
   NADH + H+ + (2E)-Hexenoyl-[acp] => NAD + Hexanoyl-ACP  (cytosol)
   Genes: 1590_._465_._peg_._2864

Genes: 1590_._465_._peg_._2075, 1590_._465_._peg_._2854, 1590_._465_._peg_._2858, 1590_._465_._peg_._2864, 1590_._465_._peg_._2856